The Consensus Genome-Scale Metabolic Model of Yeast (hongzhonglu/digital_cell_course): Transport [c, e]
Organism: Saccharomyces cerevisiae S288C
204 reactions and 84 genes.

1. ATPase, cytosolic, EC 3.6.1.5, 3.6.3.6
   ATP [cytoplasm] + H2O [cytoplasm] → ADP [cytoplasm] + H+ [extracellular] + phosphate [cytoplasm]
   Genes: (PMP1 [YCR024C-A] and PMP2 [YEL017C-A] and PMA1 [YGL008C]) or (PMP1 [YCR024C-A] and PMP2 [YEL017C-A] and PMA2 [YPL036W]) or YND1 [YER005W]
   Evidence: PMID 10409709

2. (R,R)-butanediol transport
   (R,R)-2,3-butanediol [cytoplasm] ⇌ (R,R)-2,3-butanediol [extracellular]
   Evidence: PMID 10938079

3. 2-methylbutyl transport
   2-methylbutyl acetate [cytoplasm] → 2-methylbutyl acetate [extracellular]
   Evidence: PMID 10653746

4. 5-formyltetrahydrofolic acid transport
   5-formyltetrahydrofolic acid [extracellular] ⇌ 5-formyltetrahydrofolic acid [cytoplasm]
   Evidence: PMID 8573145

5. acetic ester transport
   ethyl acetate [cytoplasm] → ethyl acetate [extracellular]
   Evidence: PMID 10653746

6. adenine transport
   adenine [extracellular] + H+ [extracellular] → adenine [cytoplasm] + H+ [cytoplasm]
   Genes: FCY2 [YER056C] or FCY21 [YER060W] or FCY22 [YER060W-A]

7. adenosine transport
   adenosine [extracellular] + H+ [extracellular] → adenosine [cytoplasm] + H+ [cytoplasm]
   Genes: FUN26 [YAL022C]
   Evidence: PMID 10827169

8. ammonia transport
   ammonium [extracellular] ⇌ ammonium [cytoplasm]
   Genes: ATO3 [YDR384C] or MEP1 [YGR121C] or MEP2 [YNL142W] or MEP3 [YPR138C]
   Evidence: PMID 12966084

9. biotin uptake
   biotin [extracellular] + H+ [extracellular] → biotin [cytoplasm] + H+ [cytoplasm]
   Genes: VHT1 [YGR065C]

10. cytidine transport
   cytidine [extracellular] + H+ [extracellular] → cytidine [cytoplasm] + H+ [cytoplasm]
   Genes: FUN26 [YAL022C]
   Evidence: PMID 10827170

11. cytosine transport
   cytosine [extracellular] + H+ [extracellular] → cytosine [cytoplasm] + H+ [cytoplasm]
   Genes: FCY2 [YER056C] or FCY21 [YER060W] or FCY22 [YER060W-A] or TPN1 [YGL186C]

12. D-fructose transport
   D-fructose [extracellular] → D-fructose [cytoplasm]
   Genes: HXT15 [YDL245C] or HXT7 [YDR342C] or HXT6 [YDR343C] or HXT3 [YDR345C] or HXT13 [YEL069C] or HXT10 [YFL011W] or HXT4 [YHR092C] or HXT1 [YHR094C] or HXT5 [YHR096C] or HXT8 [YJL214W] or HXT9 [YJL219W] or HXT16 [YJR158W] or HXT2 [YMR011W] or HXT17 [YNR072W] or HXT11 [YOL156W]
   Note: equation curated (Issue #332)

13. folic acid transport
   folate [extracellular] ⇌ folate [cytoplasm]
   Evidence: PMID 15215118

14. glucose transport
   D-glucose [extracellular] → D-glucose [cytoplasm]
   Genes: HXT15 [YDL245C] or MPH2 [YDL247W] or HXT7 [YDR342C] or HXT6 [YDR343C] or HXT3 [YDR345C] or STL1 [YDR536W] or HXT13 [YEL069C] or HXT10 [YFL011W] or HXT4 [YHR092C] or HXT1 [YHR094C] or HXT5 [YHR096C] or HXT8 [YJL214W] or HXT9 [YJL219W] or HXT16 [YJR158W] or MPH3 [YJR160C] or GAL2 [YLR081W] or HXT2 [YMR011W] or HXT17 [YNR072W] or HXT11 [YOL156W] or CIN10 [YDR387C]
   Evidence: PMID 10618490

15. glutathione transport
   glutathione [extracellular] → glutathione [cytoplasm]
   Genes: OPT1 [YJL212C]
   Evidence: PMID 10788431

16. glycerol transport via channel
   glycerol [cytoplasm] → glycerol [extracellular]
   Genes: AQY3 [YFL054C] or FPS1 [YLL043W]

17. glycine transport
   H+ [extracellular] + L-glycine [extracellular] ⇌ H+ [cytoplasm] + L-glycine [cytoplasm]
   Genes: AGP1 [YCL025C] or GAP1 [YKR039W] or TAT2 [YOL020W] or PUT4 [YOR348C] or DIP5 [YPL265W]
   Evidence: PMID 9573211

18. guanine transport
   guanine [extracellular] + H+ [extracellular] ⇌ guanine [cytoplasm] + H+ [cytoplasm]
   Genes: FCY2 [YER056C] or FCY21 [YER060W] or FCY22 [YER060W-A]

19. iron (II) transport
   iron(2+) [extracellular] → iron(2+) [cytoplasm]
   Genes: FET4 [YMR319C] or FET3 [YMR058W]
   Evidence: PMID 9115232

20. isoamyl acetate transport
   isoamyl acetate [cytoplasm] → isoamyl acetate [extracellular]
   Evidence: PMID 10653746

21. isobutyl acetate transport
   isobutyl acetate [cytoplasm] → isobutyl acetate [extracellular]
   Evidence: PMID 10653746

22. L-alanine transport
   H+ [extracellular] + L-alanine [extracellular] ⇌ H+ [cytoplasm] + L-alanine [cytoplasm]
   Genes: AGP1 [YCL025C] or GAP1 [YKR039W] or PUT4 [YOR348C] or DIP5 [YPL265W]
   Evidence: PMID 7495881, 9489675

23. L-arganine transport
   H+ [extracellular] + L-arginine [extracellular] ⇌ H+ [cytoplasm] + L-arginine [cytoplasm]
   Genes: CAN1 [YEL063C] or GAP1 [YKR039W] or ALP1 [YNL270C]

24. L-asparagine transport
   H+ [extracellular] + L-asparagine [extracellular] ⇌ H+ [cytoplasm] + L-asparagine [cytoplasm]
   Genes: AGP1 [YCL025C] or GNP1 [YDR508C] or GAP1 [YKR039W] or DIP5 [YPL265W]
   Evidence: PMID 8660458

25. L-aspartate transport
   H+ [extracellular] + L-aspartate [extracellular] ⇌ H+ [cytoplasm] + L-aspartate [cytoplasm]
   Genes: AGP3 [YFL055W] or GAP1 [YKR039W] or DIP5 [YPL265W]

26. L-cystine transport
   H+ [extracellular] + L-cysteine [extracellular] ⇌ H+ [cytoplasm] + L-cysteine [cytoplasm]
   Genes: BAP2 [YBR068C] or TAT1 [YBR069C] or AGP1 [YCL025C] or BAP3 [YDR046C] or GNP1 [YDR508C] or GAP1 [YKR039W] or TAT2 [YOL020W]
   Evidence: PMID 9573211

27. L-glutamate transport
   H+ [extracellular] + L-glutamate [extracellular] ⇌ H+ [cytoplasm] + L-glutamate [cytoplasm]
   Genes: AGP1 [YCL025C] or AGP3 [YFL055W] or GAP1 [YKR039W] or DIP5 [YPL265W]

28. L-glutamine transport
   H+ [extracellular] + L-glutamine [extracellular] ⇌ H+ [cytoplasm] + L-glutamine [cytoplasm]
   Genes: AGP1 [YCL025C] or GNP1 [YDR508C] or GAP1 [YKR039W] or DIP5 [YPL265W]

29. L-histidine transport
   H+ [extracellular] + L-histidine [extracellular] ⇌ H+ [cytoplasm] + L-histidine [cytoplasm]
   Genes: TAT1 [YBR069C] or HIP1 [YGR191W] or GAP1 [YKR039W]

30. L-isoleucine transport
   H+ [extracellular] + L-isoleucine [extracellular] ⇌ H+ [cytoplasm] + L-isoleucine [cytoplasm]
   Genes: BAP2 [YBR068C] or TAT1 [YBR069C] or AGP1 [YCL025C] or BAP3 [YDR046C] or GAP1 [YKR039W]

31. L-leucine transport
   H+ [extracellular] + L-leucine [extracellular] ⇌ H+ [cytoplasm] + L-leucine [cytoplasm]
   Genes: BAP2 [YBR068C] or TAT1 [YBR069C] or AGP1 [YCL025C] or BAP3 [YDR046C] or GNP1 [YDR508C] or GAP1 [YKR039W]

32. L-methionine transport
   H+ [extracellular] + L-methionine [extracellular] ⇌ H+ [cytoplasm] + L-methionine [cytoplasm]
   Genes: BAP2 [YBR068C] or AGP1 [YCL025C] or BAP3 [YDR046C] or GNP1 [YDR508C] or MUP1 [YGR055W] or MUP3 [YHL036W] or GAP1 [YKR039W]

33. L-phenylalanine transport
   H+ [extracellular] + L-phenylalanine [extracellular] ⇌ H+ [cytoplasm] + L-phenylalanine [cytoplasm]
   Genes: BAP2 [YBR068C] or AGP1 [YCL025C] or BAP3 [YDR046C] or GAP1 [YKR039W] or TAT2 [YOL020W]

34. L-serine transport
   H+ [extracellular] + L-serine [extracellular] ⇌ H+ [cytoplasm] + L-serine [cytoplasm]
   Genes: AGP1 [YCL025C] or GNP1 [YDR508C] or AGP3 [YFL055W] or GAP1 [YKR039W] or DIP5 [YPL265W] or TMS1 [YDR105C]

35. L-threonine transport
   H+ [extracellular] + L-threonine [extracellular] ⇌ H+ [cytoplasm] + L-threonine [cytoplasm]
   Genes: AGP1 [YCL025C] or GNP1 [YDR508C] or GAP1 [YKR039W]
   Evidence: PMID 9489675

36. L-tryptophan transport
   H+ [extracellular] + L-tryptophan [extracellular] ⇌ H+ [cytoplasm] + L-tryptophan [cytoplasm]
   Genes: BAP2 [YBR068C] or TAT1 [YBR069C] or BAP3 [YDR046C] or GAP1 [YKR039W] or TAT2 [YOL020W]
   Evidence: PMID 9573211

37. L-tyrosine transport
   H+ [extracellular] + L-tyrosine [extracellular] ⇌ H+ [cytoplasm] + L-tyrosine [cytoplasm]
   Genes: BAP2 [YBR068C] or TAT1 [YBR069C] or AGP1 [YCL025C] or BAP3 [YDR046C] or GAP1 [YKR039W] or TAT2 [YOL020W]

38. L-valine transport
   H+ [extracellular] + L-valine [extracellular] ⇌ H+ [cytoplasm] + L-valine [cytoplasm]
   Genes: BAP2 [YBR068C] or TAT1 [YBR069C] or AGP1 [YCL025C] or BAP3 [YDR046C] or GAP1 [YKR039W]

39. phenethyl acetate transport
   phenethyl acetate [cytoplasm] → phenethyl acetate [extracellular]
   Evidence: PMID 10653746

40. phosphate transport
   H+ [extracellular] + phosphate [extracellular] ⇌ H+ [cytoplasm] + phosphate [cytoplasm]
   Genes: PHO89 [YBR296C] or PHO87 [YCR037C] or PHO90 [YJL198W] or PHO84 [YML123C] or PHO91 [YNR013C]

41. potassium transport
   H+ [extracellular] + potassium [extracellular] ⇌ H+ [cytoplasm] + potassium [cytoplasm]
   Genes: NHX1 [YDR456W] or TRK1 [YJL129C]
   Evidence: PMID 3043197

42. pyridoxine symport
   H+ [extracellular] + pyridoxine [extracellular] ⇌ H+ [cytoplasm] + pyridoxine [cytoplasm]
   Genes: TPN1 [YGL186C]
   Evidence: PMID 12649274

43. S-adenosyl-L-methionine transport
   H+ [extracellular] + S-adenosyl-L-methionine [extracellular] → H+ [cytoplasm] + S-adenosyl-L-methionine [cytoplasm]
   Genes: SAM3 [YPL274W]

44. S-methylmethionine permease
   H+ [extracellular] + S-methyl-L-methionine [extracellular] → H+ [cytoplasm] + S-methyl-L-methionine [cytoplasm]
   Genes: MMP1 [YLL061W]

45. sodium proton antiporter
   H+ [extracellular] + sodium [cytoplasm] ⇌ H+ [cytoplasm] + sodium [extracellular]
   Genes: NHX1 [YDR456W] or NHA1 [YLR138W]

46. spermidine transport
   H+ [cytoplasm] + spermidine [extracellular] ⇌ H+ [extracellular] + spermidine [cytoplasm]
   Genes: AGP2 [YBR132C] or DUR3 [YHL016C] or GAP1 [YKR039W] or TPO1 [YLL028W] or TPO4 [YOR273C] or SAM3 [YPL274W]
   Evidence: PMID 17218313, 9920864

47. sulfate uniport
   sulphate [extracellular] → sulphate [cytoplasm]
   Genes: SUL1 [YBR294W] or SUL2 [YLR092W]

48. sulfite transport
   sulphite [cytoplasm] → sulphite [extracellular]
   Genes: SSU1 [YPL092W]
   Evidence: PMID 10870099

49. taurine transport
   taurine [cytoplasm] ⇌ taurine [extracellular]
   Evidence: PMID 8293962

50. urea transport
   2 H+ [extracellular] + urea [extracellular] ⇌ 2 H+ [cytoplasm] + urea [cytoplasm]
   Genes: DUR3 [YHL016C]

51. water diffusion
   H2O [extracellular] ⇌ H2O [cytoplasm]
   Genes: AQY2 [YLL052C] or AQY1 [YPR192W]
   Evidence: PMID 9765289

52. 2-isopropylmalate transport
   2-isopropylmalate [cytoplasm] ⇌ 2-isopropylmalate [extracellular]

53. 2-methyl-1-butanol transport
   2-methylbutanol [cytoplasm] ⇌ 2-methylbutanol [extracellular]

54. 2-methylbutanal transport
   2-methylbutanal [cytoplasm] ⇌ 2-methylbutanal [extracellular]

55. 2-methylpropanal transport
   isobutyraldehyde [cytoplasm] ⇌ isobutyraldehyde [extracellular]

56. 2-phenylethanol transport
   2-phenylethanol [extracellular] ⇌ 2-phenylethanol [cytoplasm]

57. 3-methyl-oxopentanoate trasport
   (S)-3-methyl-2-oxopentanoate [extracellular] ⇌ (S)-3-methyl-2-oxopentanoate [cytoplasm]

58. 3-methylbutanal transport
   3-methylbutanal [cytoplasm] ⇌ 3-methylbutanal [extracellular]
   Note: MetaNetX ID curated (PR #220)

59. 4-aminobenzoate transport
   4-aminobenzoate [cytoplasm] ⇌ 4-aminobenzoate [extracellular]

60. 7,8-diaminononanoate transport
   7,8-diaminononanoate [extracellular] ⇌ 7,8-diaminononanoate [cytoplasm]

61. acetaldehyde transport
   acetaldehyde [extracellular] ⇌ acetaldehyde [cytoplasm]

62. citrate transport
   citrate [extracellular] ⇌ citrate [cytoplasm]

63. CO2 transport
   carbon dioxide [cytoplasm] ⇌ carbon dioxide [extracellular]

64. D-glucosamine 6-phosphate uniport
   alpha-D-glucosamine 6-phosphate [extracellular] ⇌ alpha-D-glucosamine 6-phosphate [cytoplasm]

65. deoxyadenosine transport
   2'-deoxyadenosine [extracellular] → 2'-deoxyadenosine [cytoplasm]

66. deoxycytidine transport
   deoxycytidine [extracellular] → deoxycytidine [cytoplasm]

67. deoxyguanosine transport
   2'-deoxyguanosine [extracellular] → 2'-deoxyguanosine [cytoplasm]

68. deoxyinosine transport
   2'-deoxyinosine [extracellular] → 2'-deoxyinosine [cytoplasm]

69. dTTP uniport
   dTTP [extracellular] ⇌ dTTP [cytoplasm]

70. ethanol transport
   ethanol [cytoplasm] ⇌ ethanol [extracellular]

71. myristate (n-C14:0) transport
   myristate [extracellular] ⇌ myristate [cytoplasm]

72. formate transport
   fumarate [extracellular] ⇌ fumarate [cytoplasm]

73. glycoaldehyde transport
   glycolaldehyde [extracellular] ⇌ glycolaldehyde [cytoplasm]

74. guanosine transport
   guanosine [extracellular] → guanosine [cytoplasm]

75. H+ diffusion
   H+ [extracellular] → H+ [cytoplasm]

76. hypoxanthine transport
   hypoxanthine [extracellular] ⇌ hypoxanthine [cytoplasm]

77. indole-3-acetaldehyde transport
   indol-3-ylacetaldehyde [cytoplasm] ⇌ indol-3-ylacetaldehyde [extracellular]

78. inosine transport
   inosine [extracellular] → inosine [cytoplasm]

79. isoamyl alcohol transport
   isoamylol [cytoplasm] ⇌ isoamylol [extracellular]

80. isobutyl alcohol transport
   isobutanol [cytoplasm] ⇌ isobutanol [extracellular]

81. L-arabinitol transport
   L-arabinitol [extracellular] ⇌ L-arabinitol [cytoplasm]

82. L-homoserine transport
   L-homoserine [extracellular] ⇌ L-homoserine [cytoplasm]

83. L-malate transport
   (S)-malate [extracellular] ⇌ (S)-malate [cytoplasm]

84. alpha-ketoglutarate/malate transporter
   (S)-malate [extracellular] + 2-oxoglutarate [cytoplasm] ⇌ (S)-malate [cytoplasm] + 2-oxoglutarate [extracellular]

85. 2-oxoglutarate transport
   2-oxoglutarate [extracellular] ⇌ 2-oxoglutarate [cytoplasm]

86. NMN transport
   NMN [extracellular] → NMN [cytoplasm]

87. O2 transport
   oxygen [extracellular] ⇌ oxygen [cytoplasm]

88. oxaloacetate transport
   oxaloacetate [cytoplasm] ⇌ oxaloacetate [extracellular]

89. oxidized glutathione uniport
   glutathione disulfide [extracellular] → glutathione disulfide [cytoplasm]
   Genes: OPT1 [YJL212C]

90. PAP uniport
   adenosine 3',5'-bismonophosphate [extracellular] ⇌ adenosine 3',5'-bismonophosphate [cytoplasm]

91. phenylacetaldehyde transport
   phenylacetaldehyde [cytoplasm] ⇌ phenylacetaldehyde [extracellular]

92. succinate transport
   succinate [extracellular] ⇌ succinate [cytoplasm]

93. thymidine transport
   thymidine [extracellular] ⇌ thymidine [cytoplasm]

94. tryptophol transport
   tryptophol [cytoplasm] ⇌ tryptophol [extracellular]

95. xanthine transport
   9H-xanthine [extracellular] ⇌ 9H-xanthine [cytoplasm]

96. xanthosine transport
   xanthosine [extracellular] → xanthosine [cytoplasm]

97. xylitol transport
   xylitol [extracellular] ⇌ xylitol [cytoplasm]
   Genes: HXT15 [YDL245C] or FPS1 [YLL043W]

98. 14-demethyllanosterol transport
   14-demethyllanosterol [extracellular] ⇌ 14-demethyllanosterol [cytoplasm]

99. ergosta-5,7,22,24(28)-tetraen-3beta-ol transport
   ergosta-5,7,22,24(28)-tetraen-3beta-ol [extracellular] ⇌ ergosta-5,7,22,24(28)-tetraen-3beta-ol [cytoplasm]

100. octanoate (n-C8:0) transport
   octanoate [extracellular] ⇌ octanoate [cytoplasm]

101. decanoate (n-C10:0) transport
   decanoate [extracellular] ⇌ decanoate [cytoplasm]

102. Broad-range acid phosphatase DET1 (EC 3.1.3.-) (Decreased ergosterol transport protein 1)
   ATP [cytoplasm] + H2O [cytoplasm] + sterols [extracellular] ⇌ ADP [cytoplasm] + H+ [cytoplasm] + phosphate [cytoplasm] + sterols [cytoplasm]
   Genes: DET1 [YDR051C] or YOL075C
   Note: added after new annotation (PR #142)

103. glycerol 2-phosphate(2-) transport
   glycerol 2-phosphate(2-) [extracellular] ⇌ glycerol 2-phosphate(2-) [cytoplasm]
   Note: added after the Biolog update (PR #149); bigg:GLYC2Ptex;glycerol 2-phosphate(2-)_P Source | MetaNetX ID curated (PR #220)

104. L-Threonine phosphate transport in via proton symport
   H+ [extracellular] + O-phospho-L-threonine [extracellular] ⇌ H+ [cytoplasm] + O-phospho-L-threonine [cytoplasm]
   Note: added after the Biolog update (PR #149); seed:rxn11407;O-phospho-L-threonine_P Source

105. Guanosine transport via proton symport
   H+ [extracellular] + guanosine 2'-monophosphate [extracellular] ⇌ H+ [cytoplasm] + guanosine 2'-monophosphate [cytoplasm]
   Note: added after the Biolog update (PR #149); guanosine 2'-monophosphate_P Source

106. Guanosine transport via proton symport(for 3'-GMP)
   H+ [extracellular] + 3'-GMP [extracellular] ⇌ H+ [cytoplasm] + 3'-GMP [cytoplasm]
   Note: added after the Biolog update (PR #149); 3'-GMP_P Source

107. 2-Phosphoglycolate transport in/out via proton symport
   H+ [extracellular] + 2-phosphoglycolate [extracellular] ⇌ H+ [cytoplasm] + 2-phosphoglycolate [cytoplasm]
   Note: added after the Biolog update (PR #149); seed:rxn05473;2-phosphoglycolate_P Source

108. cysteamine S-phosphate transport via proton symport
   cysteamine S-phosphate [extracellular] ⇌ cysteamine S-phosphate [cytoplasm]
   Note: added after the Biolog update (PR #149); cysteamine S-phosphate_P Source

109. 2-aminobutyrate transport
   H+ [extracellular] + 2-aminobutanoate [extracellular] ⇌ H+ [cytoplasm] + 2-aminobutanoate [cytoplasm]
   Note: added after the Biolog update (PR #149); 2-aminobutanoate_N Source

110. Uridine 2'-phosphate transport in via proton symport
   H+ [extracellular] + uridine 2'-phosphate [extracellular] ⇌ H+ [cytoplasm] + uridine 2'-phosphate [cytoplasm]
   Note: added after the Biolog update (PR #149); seed:rxn11403;uridine 2'-phosphate_P Source

111. 3'-UMP transport in via proton symport
   H+ [extracellular] + 3'-UMP [extracellular] ⇌ H+ [cytoplasm] + 3'-UMP [cytoplasm]
   Note: added after the Biolog update (PR #149); seed:rxn05480;3'-UMP_P Source

112. Gly-Met transport via proton symport
   H+ [extracellular] + Gly-Met [extracellular] ⇌ H+ [cytoplasm] + Gly-Met [cytoplasm]
   Genes: DAL5 [YJR152W] or PTR2 [YKR093W]
   Note: added after the Biolog update (PR #149); seed:rxn12552;Gly-Met_N Source

113. N-phosphocreatine transport
   H+ [extracellular] + N-phosphocreatine [extracellular] ⇌ H+ [cytoplasm] + N-phosphocreatine [cytoplasm]
   Note: added after the Biolog update (PR #149); N-phosphocreatine_P Source

114. creatinine transport
   H+ [extracellular] + creatinine [extracellular] ⇌ H+ [cytoplasm] + creatinine [cytoplasm]
   Note: added after the Biolog update (PR #149); N-phosphocreatine_P Source

115. L-arginine phosphate transport in/out via proton symport
   H+ [extracellular] + N(omega)-phospho-L-arginine [extracellular] ⇌ H+ [cytoplasm] + N(omega)-phospho-L-arginine [cytoplasm]
   Note: added after the Biolog update (PR #149); seed:rxn05502;N(omega)-phospho-L-arginine_P Source

116. Tripolyphosphate transport in via proton symport
   H+ [extracellular] + triphosphate [extracellular] ⇌ H+ [cytoplasm] + triphosphate [cytoplasm]
   Note: added after the Biolog update (PR #149); seed:rxn05717;triphosphate_P Source

117. Cytidine- 2'- Monophosphate transport in via proton symport
   H+ [extracellular] + cytidine 2'-phosphate [extracellular] ⇌ H+ [cytoplasm] + cytidine 2'-phosphate [cytoplasm]
   Note: added after the Biolog update (PR #149); seed:rxn05724;cytidine 2'-phosphate_P Source

118. 2',3'-Cyclic UMP transport in via proton symport
   H+ [extracellular] + 2',3'-cyclic UMP [extracellular] ⇌ H+ [cytoplasm] + 2',3'-cyclic UMP [cytoplasm]
   Note: added after the Biolog update (PR #149); seed:rxn11402;2',3'-cyclic UMP_P Source

119. 3-Sulfino-L-alanine transport via proton antiport
   H+ [extracellular] + 3-sulfino-L-alanine [extracellular] ⇌ H+ [cytoplasm] + 3-sulfino-L-alanine [cytoplasm]
   Note: added after the Biolog update (PR #149); seed:rxn12567;3-sulfino-L-alanine_S Source

120. 3AMP transport via diffusion (extracellular to periplasm)
   3'-AMP [extracellular] ⇌ 3'-AMP [cytoplasm]
   Note: added after the Biolog update (PR #149); seed:rxn07973;3'-AMP_P Source

121. Palatinose transport in via proton symport
   H+ [extracellular] + 6-O-alpha-D-glucopyranosyl-D-fructofuranose [extracellular] ⇌ H+ [cytoplasm] + 6-O-alpha-D-glucopyranosyl-D-fructofuranose [cytoplasm]
   Note: added after the Biolog update (PR #149); seed:rxn05629;6-O-alpha-D-glucopyranosyl-D-fructofuranose_C Source

122. Acetylcysteine transport via proton symport
   H+ [extracellular] + N-acetyl-L-cysteine [extracellular] ⇌ H+ [cytoplasm] + N-acetyl-L-cysteine [cytoplasm]
   Note: added after the Biolog update (PR #149); seed:rxn12528;N-acetyl-L-cysteine_S Source

123. etrathionate transport via diffusion
   tetrathionate [extracellular] ⇌ tetrathionate [cytoplasm]
   Note: added after the Biolog update (PR #149); bigg:TETtex;tetrathionate_S Source

124. 5-Dehydro-D-gluconate transport via proton symport
   H+ [extracellular] + 5-dehydro-D-gluconate [extracellular] ⇌ H+ [cytoplasm] + 5-dehydro-D-gluconate [cytoplasm]
   Note: added after the Biolog update (PR #149); rhea:28819;5-dehydro-D-gluconate_C Source

125. ala-L-asp-L transport via proton symport
   H+ [extracellular] + Ala-Asp [extracellular] ⇌ H+ [cytoplasm] + Ala-Asp [cytoplasm]
   Genes: DAL5 [YJR152W] or PTR2 [YKR093W]
   Note: added after the Biolog update (PR #149); seed:rxn12628;Ala-Asp_N Source

126. 2',3'-Cyclic CMP transport in via proton symport
   H+ [extracellular] + 2',3'-cyclic CMP [extracellular] ⇌ H+ [cytoplasm] + 2',3'-cyclic CMP [cytoplasm]
   Note: added after the Biolog update (PR #149); seed:rxn11401;2',3'-cyclic CMP_P Source

127. Methanol diffusion
   methanol [cytoplasm] → methanol [extracellular]
   Note: added after the Biolog update (PR #149); rhea:34871;methyl alpha-D-glucopyranoside_C Source

128. alpha-Methyl-D-glucoside transport via proton symport
   H+ [extracellular] + methyl alpha-D-glucopyranoside [extracellular] ⇌ H+ [cytoplasm] + methyl alpha-D-glucopyranoside [cytoplasm]
   Note: added after the Biolog update (PR #149); seed:rxn12524;methyl alpha-D-glucopyranoside_C Source | MetaNetX ID curated (PR #220)

129. D-tagatose uptake via diffusion
   D-tagatose [extracellular] ⇌ D-tagatose [cytoplasm]
   Genes: HXT15 [YDL245C] or HXT7 [YDR342C] or HXT6 [YDR343C] or HXT3 [YDR345C] or HXT13 [YEL069C] or HXT10 [YFL011W] or HXT4 [YHR092C] or HXT1 [YHR094C] or HXT5 [YHR096C] or HXT8 [YJL214W] or HXT9 [YJL219W] or HXT16 [YJR158W] or HXT2 [YMR011W] or HXT17 [YNR072W] or HXT11 [YOL156W]
   Note: added after the Biolog update (PR #149); D-tagatose_C Source

130. Ala-Gln transport via proton symport
   H+ [extracellular] + Ala-Gln [extracellular] ⇌ H+ [cytoplasm] + Ala-Gln [cytoplasm]
   Genes: DAL5 [YJR152W] or PTR2 [YKR093W]
   Note: added after the Biolog update (PR #149); seed:rxn12568;Ala-Gln_N Source

131. Ala-Thr transport via proton symport (extracellular to cytosol)
   H+ [extracellular] + Ala-Thr [extracellular] ⇌ H+ [cytoplasm] + Ala-Thr [cytoplasm]
   Genes: DAL5 [YJR152W] or PTR2 [YKR093W]
   Note: added after the Biolog update (PR #149); Ala-Thr_N Source

132. Gly-Asn transport via proton symport (extracellular to cytosol)
   H+ [extracellular] + Gly-Asn [extracellular] ⇌ H+ [cytoplasm] + Gly-Asn [cytoplasm]
   Genes: DAL5 [YJR152W] or PTR2 [YKR093W]
   Note: added after the Biolog update (PR #149); Gly-Asn_N Source

133. glycerol 1-phosphate transport
   glycerol 1-phosphate [extracellular] ⇌ glycerol 1-phosphate [cytoplasm]
   Note: added after the Biolog update (PR #149); glycerol 1-phosphate_P Source

134. D-O-Phosphoserine transport in/out via proton symport
   H+ [extracellular] + O-phosphonatooxy-D-serine(2-) [extracellular] ⇌ H+ [cytoplasm] + O-phosphonatooxy-D-serine(2-) [cytoplasm]
   Note: added after the Biolog update (PR #149); seed:rxn05639;O-phosphonatooxy-D-serine(2-)_P Source

135. L-alanyl-L-glutamate transport in via proton symport
   H+ [extracellular] + Ala-Glu [extracellular] ⇌ H+ [cytoplasm] + Ala-Glu [cytoplasm]
   Genes: DAL5 [YJR152W] or PTR2 [YKR093W]
   Note: added after the Biolog update (PR #149); rhea:35131;Ala-Glu_N Source

136. L-Cysteate transport via proton symport
   H+ [extracellular] + L-cysteate [extracellular] ⇌ H+ [cytoplasm] + L-cysteate [cytoplasm]
   Note: added after the Biolog update (PR #149); seed:rxn12602;L-cysteate_S Source

137. 2-Hydroxyethanesulfonate transport via proton symport
   H+ [extracellular] + 2-hydroxyethane-1-sulfonate [extracellular] ⇌ H+ [cytoplasm] + 2-hydroxyethane-1-sulfonate [cytoplasm]
   Note: added after the Biolog update (PR #149); seed:rxn12535;2-hydroxyethane-1-sulfonate_S Source

138. 3-Oxalomalate transport via proton symport
   H+ [extracellular] + 3-oxalomalate(3-) [extracellular] ⇌ H+ [cytoplasm] + 3-oxalomalate(3-) [cytoplasm]
   Note: added after the Biolog update (PR #149); seed:rxn12545;3-oxalomalate(3-)_C Source

139. Gly-Gln transport via proton symport
   H+ [extracellular] + Gly-Gln [extracellular] ⇌ H+ [cytoplasm] + Gly-Gln [cytoplasm]
   Genes: DAL5 [YJR152W] or PTR2 [YKR093W]
   Note: added after the Biolog update (PR #149); seed:rxn12555;Gly-Gln_N Source

140. N-Acetylmethionine transport via proton symport
   H+ [extracellular] + N(alpha)-acetyl-L-methionine [extracellular] ⇌ H+ [cytoplasm] + N(alpha)-acetyl-L-methionine [cytoplasm]
   Note: added after the Biolog update (PR #149); seed:rxn12570;N(alpha)-acetyl-L-methionine_S Source

141. Phosphotyrosine transport via proton symport
   H+ [extracellular] + O(4)-phospho-L-tyrosine [extracellular] ⇌ H+ [cytoplasm] + O(4)-phospho-L-tyrosine [cytoplasm]
   Note: added after the Biolog update (PR #149); seed:rxn12580;O(4)-phospho-L-tyrosine_P Source

142. Ala-His transport via proton symport
   H+ [extracellular] + Ala-His [extracellular] ⇌ H+ [cytoplasm] + Ala-His [cytoplasm]
   Genes: DAL5 [YJR152W] or PTR2 [YKR093W]
   Note: added after the Biolog update (PR #149); seed:rxn12594;Ala-His_N Source

143. thymidine 3-monophosphate transport
   thymidine 3'-monophosphate [extracellular] ⇌ thymidine 3'-monophosphate [cytoplasm]
   Note: added after the Biolog update (PR #149); thymidine 3'-monophosphate_P Source

144. thymidine 5-monophosphate transport
   thymidine 5'-monophosphate [extracellular] ⇌ thymidine 5'-monophosphate [cytoplasm]
   Note: added after the Biolog update (PR #149); thymidine 5'-monophosphate_P Source

145. Gly-Glu transport via proton symport (extracellular to cytosol)
   H+ [extracellular] + Gly-Glu [extracellular] ⇌ H+ [cytoplasm] + Gly-Glu [cytoplasm]
   Genes: DAL5 [YJR152W] or PTR2 [YKR093W]
   Note: added after the Biolog update (PR #149); Gly-Glu_N Source

146. 23cGMP transport via diffusion (extracellular to periplasm)
   2',3'-cyclic GMP [extracellular] ⇌ 2',3'-cyclic GMP [cytoplasm]
   Note: added after the Biolog update (PR #149); seed:rxn07927;2',3'-cyclic GMP_P Source

147. D-Glycerate 2-phosphate transport in/out via proton symport
   H+ [extracellular] + 2-phospho-D-glyceric acid [extracellular] ⇌ 2-phospho-D-glyceric acid [cytoplasm] + H+ [cytoplasm]
   Note: added after the Biolog update (PR #149); seed:rxn05474;2-phospho-D-glyceric acid_P Source

148. 3-Phospho-D-glycerate transport in/out via proton symport
   H+ [extracellular] + 3-phosphonato-D-glycerate(3-) [extracellular] ⇌ 3-phosphonato-D-glycerate(3-) [cytoplasm] + H+ [cytoplasm]
   Note: added after the Biolog update (PR #149); seed:rxn05479;3-phosphonato-D-glycerate(3-)_P Source

149. D-glucose 1-phosphate transport via diffusion
   D-glucose 1-phosphate [extracellular] ⇌ D-glucose 1-phosphate [cytoplasm]
   Note: added after the Biolog update (PR #149); seed:rxn08545;D-glucose 1-phosphate_P Source

150. carbamoyl phosphate nuclear transport via diffusion
   carbamoyl phosphate [extracellular] ⇌ carbamoyl phosphate [cytoplasm]
   Note: added after the Biolog update (PR #149); seed:rxn09823;carbamoyl phosphate_P Source

151. Met-Ala transport via proton symport (extracellular to cytosol)
   H+ [extracellular] + Met-Ala [extracellular] ⇌ H+ [cytoplasm] + Met-Ala [cytoplasm]
   Genes: DAL5 [YJR152W] or PTR2 [YKR093W]
   Note: added after the Biolog update (PR #149); Met-Ala_N Source

152. O-Phospho-L-serine transport in via proton symport
   H+ [extracellular] + 3-phospho-serine [extracellular] ⇌ 3-phospho-serine [cytoplasm] + H+ [cytoplasm]
   Note: added after the Biolog update (PR #149); seed:rxn05640;3-phospho-serine_P Source

153. GMP transport via proton symport
   H+ [extracellular] + GMP [extracellular] ⇌ GMP [cytoplasm] + H+ [cytoplasm]
   Note: added after the Biolog update (PR #149); seed:rxn05471;GMP_P Source

154. myo-inositol phosphate transport via diffusion (extracellular to periplasm)
   myo-inositol hexakisphosphate [extracellular] ⇌ myo-inositol hexakisphosphate [cytoplasm]
   Note: added after the Biolog update (PR #149); seed:rxn08925;myo-inositol hexakisphosphate_P Source

155. D-glucose 6-phosphate transport
   D-glucose 6-phosphate [extracellular] ⇌ D-glucose 6-phosphate [cytoplasm]
   Note: added after the Biolog update (PR #149); bigg:G6Ptex;D-glucose 6-phosphate_P Source | MetaNetX ID curated (PR #220)

156. UMP transport
   UMP [extracellular] ⇌ UMP [cytoplasm]
   Note: added after the Biolog update (PR #149); rhea:27926;UMP_P Source

157. Phosphoenolpyruvate transport in via proton symport
   H+ [extracellular] + phosphoenolpyruvate [extracellular] ⇌ H+ [cytoplasm] + phosphoenolpyruvate [cytoplasm]
   Note: added after the Biolog update (PR #149); seed:rxn05630;phosphoenolpyruvate_P Source

158. Mannose 6-phosphate transport via diffusion (extracellular to periplasm)
   D-mannose 6-phosphate [extracellular] ⇌ D-mannose 6-phosphate [cytoplasm]
   Note: added after the Biolog update (PR #149); seed:rxn08880;D-mannose 6-phosphate_P Source

159. 6-Phospho-D-gluconate transport in/out via proton symport
   H+ [extracellular] + 6-phospho-D-gluconate [extracellular] ⇌ 6-phospho-D-gluconate [cytoplasm] + H+ [cytoplasm]
   Note: added after the Biolog update (PR #149); seed:rxn05482;6-phospho-D-gluconate_P Source

160. MAN1P transport in/out via proton symport
   H+ [extracellular] + D-mannose 1-phosphate [extracellular] ⇌ D-mannose 1-phosphate [cytoplasm] + H+ [cytoplasm]
   Note: added after the Biolog update (PR #149); seed:rxn05609;D-mannose 1-phosphate_P Source

161. Pyrophosphate transport in via proton symport
   2 H+ [extracellular] + diphosphate [extracellular] ⇌ diphosphate [cytoplasm] + 2 H+ [cytoplasm]
   Note: added after the Biolog update (PR #149); seed:rxn11395;diphosphate_P Source

162. Choline phosphate intracellular transport
   choline phosphate [extracellular] ⇌ choline phosphate [cytoplasm]
   Note: added after the Biolog update (PR #149); choline phosphate_P Source

163. thiosulfate transport
   thiosulfate [extracellular] ⇌ thiosulfate [cytoplasm]
   Note: added after the Biolog update (PR #149); rhea:32807;thiosulfate_S Source

164. AMP transport in/out via proton symport
   H+ [extracellular] + AMP [extracellular] ⇌ AMP [cytoplasm] + H+ [cytoplasm]
   Note: added after the Biolog update (PR #149); seed:rxn05497;AMP_P Source

165. 23cAMP transport via diffusion (extracellular to periplasm)
   2',3'-cyclic AMP [extracellular] ⇌ 2',3'-cyclic AMP [cytoplasm]
   Note: added after the Biolog update (PR #149); seed:rxn07925;2',3'-cyclic AMP_P Source

166. Adenosine- 2'-Monophosphate transport in via proton symport
   H+ [extracellular] + adenosine 2'-phosphate [extracellular] ⇌ adenosine 2'-phosphate [cytoplasm] + H+ [cytoplasm]
   Note: added after the Biolog update (PR #149); seed:rxn05721;CMP_P Source

167. CMP transport in/out via proton symport
   H+ [extracellular] + CMP [extracellular] ⇌ CMP [cytoplasm] + H+ [cytoplasm]
   Note: added after the Biolog update (PR #149); seed:rxn05525;CMP_P Source

168. D-glucosamine transport via diffusion (extracellular to periplasm)
   D-Glucosamine [extracellular] ⇌ D-Glucosamine [cytoplasm]
   Note: added after the Biolog update (PR #149); seed:rxn08593;D-Glucosamine_C Source

169. Dihydroxyacetone transport via facilitated diffusion
   glycerone [extracellular] ⇌ glycerone [cytoplasm]
   Note: added after the Biolog update (PR #149); seed:rxn05532;glycerone_C Source

170. Ala-Leu transport via proton symport (extracellular to cytosol)
   H+ [extracellular] + Ala-Leu [extracellular] ⇌ H+ [cytoplasm] + Ala-Leu [cytoplasm]
   Genes: DAL5 [YJR152W] or PTR2 [YKR093W]
   Note: added after the Biolog update (PR #149); Ala-Leu_N Source

171. L-alanylglycine transport via proton antiport
   H+ [extracellular] + Ala-Gly [extracellular] ⇌ H+ [cytoplasm] + Ala-Gly [cytoplasm]
   Genes: DAL5 [YJR152W] or PTR2 [YKR093W]
   Note: added after the Biolog update (PR #149); seed:rxn12625;Ala-Gly_N Source

172. N-acetyl-L-glutamate transport
   N-acetyl-L-glutamate [extracellular] ⇌ N-acetyl-L-glutamate [cytoplasm]
   Note: added after the Biolog update (PR #149); N-acetyl-L-glutamate_N Source

173. Lipoamide transport via proton symport
   H+ [extracellular] + lipoamide [extracellular] ⇌ H+ [cytoplasm] + lipoamide [cytoplasm]
   Note: added after the Biolog update (PR #149); seed:rxn12577;lipoamide_S Source

174. L-methionine S-oxide transport via diffusion (extracellular)
   L-Methionine S-oxide [extracellular] ⇌ L-Methionine S-oxide [cytoplasm]
   Note: added after the Biolog update (PR #149); seed:rxn08915;L-Methionine S-oxide_S Source

175. Cysteamine transport via proton antiport
   H+ [extracellular] + cysteamine [extracellular] ⇌ H+ [cytoplasm] + cysteamine [cytoplasm]
   Note: added after the Biolog update (PR #149); seed:rxn12622;cysteamine S-phosphate_P Source

176. Ca(2+) transport
   H+ [extracellular] + Ca(2+) [extracellular] ⇌ H+ [cytoplasm] + Ca(2+) [cytoplasm]
   Genes: SMF1 [YOL122C]
   Note: added for BiomassUpdate (PR #174)

177. chloride transport
   chloride [extracellular] ⇌ chloride [cytoplasm]
   Genes: BOR1 [YNL275W]
   Note: added for BiomassUpdate (PR #174)

178. Cu2(+) transport
   H+ [extracellular] + Cu2(+) [extracellular] ⇌ H+ [cytoplasm] + Cu2(+) [cytoplasm]
   Genes: SMF1 [YOL122C]
   Note: added for BiomassUpdate (PR #174)

179. Mn(2+) transport
   H+ [extracellular] + Mn(2+) [extracellular] ⇌ H+ [cytoplasm] + Mn(2+) [cytoplasm]
   Genes: ALR1 [YOL130W]
   Note: added for BiomassUpdate (PR #174)

180. Zn(2+) transport
   H+ [extracellular] + Zn(2+) [extracellular] ⇌ H+ [cytoplasm] + Zn(2+) [cytoplasm]
   Genes: ZRT1 [YGL255W] or ZRT2 [YLR130C]
   Note: added for BiomassUpdate (PR #174)

181. Mg(2+) transport
   H+ [extracellular] + Mg(2+) [extracellular] ⇌ H+ [cytoplasm] + Mg(2+) [cytoplasm]
   Genes: HIP1 [YGR191W] or ALR1 [YOL130W]
   Note: added for BiomassUpdate (PR #174)

182. ethyl hexanoate transport
   ethyl hexanoate [cytoplasm] ⇌ ethyl hexanoate [extracellular]
   Note: added for FA ester pathways (PR #190)

183. ethyl octanoate transport
   ethyl octanoate [cytoplasm] ⇌ ethyl octanoate [extracellular]
   Note: added for FA ester pathways (PR #190)

184. ethyl butanoate transport
   ethyl butanoate [cytoplasm] ⇌ ethyl butanoate [extracellular]
   Note: added for FA ester pathways (PR #190)

185. hexyl acetate transport
   hexyl acetate [cytoplasm] → hexyl acetate [extracellular]
   Note: added for FA ester pathways (PR #190)

186. ethyl decanoate transport
   ethyl decanoate [cytoplasm] → ethyl decanoate [extracellular]
   Note: added for FA ester pathways (PR #190)

187. propanal transport, cytosol
   propanal [cytoplasm] ⇌ propanal [extracellular]
   Note: added for FA ester pathways (PR #190)

188. 1-propyl alcohol transport, cytosol
   propanol [cytoplasm] ⇌ propanol [extracellular]
   Note: added for FA ester pathways (PR #190)

189. methional transport, cytosol
   methional [cytoplasm] ⇌ methional [extracellular]
   Note: added for FA ester pathways (PR #190)

190. methionol transport, cytosol
   methionol [cytoplasm] ⇌ methionol [extracellular]
   Note: added for FA ester pathways (PR #190)

191. (4-hydroxyphenyl)acetaldehyde transport, cytosol
   (4-hydroxyphenyl)acetaldehyde [cytoplasm] ⇌ (4-hydroxyphenyl)acetaldehyde [extracellular]
   Note: added for FA ester pathways (PR #190)

192. tyrosol transport, cytosol
   tyrosol [cytoplasm] ⇌ tyrosol [extracellular]
   Note: added for FA ester pathways (PR #190)

193. tyrosyl acetate transport
   tyrosyl acetate [cytoplasm] → tyrosyl acetate [extracellular]
   Note: added for FA ester pathways (PR #190)

194. methionyl acetate transport
   methionyl acetate [cytoplasm] → methionyl acetate [extracellular]
   Note: added for FA ester pathways (PR #190)

195. propyl acetate transport
   propyl acetate [cytoplasm] → propyl acetate [extracellular]
   Note: added for FA ester pathways (PR #190)

196. ethyl-(2S)-lactate transport
   ethyl (2S)-lactate [cytoplasm] ⇌ ethyl (2S)-lactate [extracellular]
   Note: Volatile esters and polyphosphate curation (PR #337)

197. ethyl-(2R)-lactate transport
   ethyl (2R)-lactate [cytoplasm] ⇌ ethyl (2R)-lactate [extracellular]
   Note: Volatile esters and polyphosphate curation (PR #337)

198. diethyl-succinate transport
   diethyl succinate [cytoplasm] ⇌ diethyl succinate [extracellular]
   Note: Volatile esters and polyphosphate curation (PR #337)

199. monoethyl-succinate transport
   monoethyl succinate [cytoplasm] ⇌ monoethyl succinate [extracellular]
   Note: Volatile esters and polyphosphate curation (PR #337)

200. ethyl-benzoate transport
   ethyl benzoate [cytoplasm] ⇌ ethyl benzoate [extracellular]
   Note: Volatile esters and polyphosphate curation (PR #337)

201. ethyl-pyruvate transport
   ethyl pyruvate [cytoplasm] ⇌ ethyl pyruvate [extracellular]
   Note: Volatile esters and polyphosphate curation (PR #337)

202. benzyl-acetate transport
   benzyl acetate [cytoplasm] ⇌ benzyl acetate [extracellular]
   Note: Volatile esters and polyphosphate curation (PR #337)

203. ethyl-isobutyrate transport
   ethyl isobutyrate [cytoplasm] ⇌ ethyl isobutyrate [extracellular]
   Note: Volatile esters and polyphosphate curation (PR #337)

204. ethyl-2-methylbutyrate transport
   ethyl 2-methylbutyrate [cytoplasm] ⇌ ethyl 2-methylbutyrate [extracellular]
   Note: Volatile esters and polyphosphate curation (PR #337)

Genes: PMP1, PMP2, PMA1, PMA2, YND1, FCY2, FCY21, FCY22, FUN26, ATO3, MEP1, MEP2, MEP3, VHT1, TPN1, HXT15, HXT7, HXT6, HXT3, HXT13, HXT10, HXT4, HXT1, HXT5, HXT8, HXT9, HXT16, HXT2, HXT17, HXT11, MPH2, STL1, MPH3, GAL2, CIN10, OPT1, AQY3, FPS1, AGP1, GAP1, TAT2, PUT4, DIP5, FET4, FET3, CAN1, ALP1, GNP1, AGP3, BAP2, TAT1, BAP3, HIP1, MUP1, MUP3, TMS1, PHO89, PHO87, PHO90, PHO84, PHO91, NHX1, TRK1, SAM3, MMP1, NHA1, AGP2, DUR3, TPO1, TPO4, SUL1, SUL2, SSU1, AQY2, AQY1, DET1, YOL075C, DAL5, PTR2, SMF1, BOR1, ALR1, ZRT1, ZRT2